Phenylalanine, tyrosine and tryptophan biosynthesis - Helicobacter pylori UM066
KEGG pathway hpyu00400
Organism: Helicobacter pylori UM066 (Prokaryotes > Bacteria > Campylobacterota > Helicobacter)
Projected from a reference pathway through KEGG orthologs, so not all of it need apply to this organism.
Class: Metabolism > Amino acid metabolism

Shikimate pathway, phosphoenolpyruvate + erythrose-4P => chorismate (module M00022, complete in this genome):
1) Phosphoenolpyruvate + D-Erythrose 4-phosphate => 2-Dehydro-3-deoxy-D-arabino-heptonate 7-phosphate. Phosphoenolpyruvate + D-Erythrose 4-phosphate + H2O <=> 2-Dehydro-3-deoxy-D-arabino-heptonate 7-phosphate + Orthophosphate (R01826, EC 2.5.1.54). Catalysed by 3-deoxy-7-phosphoheptulonate synthase: K751_06970.
2) 2-Dehydro-3-deoxy-D-arabino-heptonate 7-phosphate => 3-Dehydroquinate. 2-Dehydro-3-deoxy-D-arabino-heptonate 7-phosphate <=> 3-Dehydroquinate + Orthophosphate (R03083, EC 4.2.3.4). Catalysed by 3-dehydroquinate synthase: K751_06025.
3) 3-Dehydroquinate <=> 3-Dehydroshikimate. 3-Dehydroquinate <=> 3-Dehydroshikimate + H2O (R03084, EC 4.2.1.10). Catalysed by 3-dehydroquinate dehydratase II: K751_05410.
4) 3-Dehydroshikimate <=> Shikimate. Shikimate + NADP+ <=> 3-Dehydroshikimate + NADPH + H+ (R02413, EC 1.1.1.25). Catalysed by shikimate dehydrogenase: K751_01365.
5) Shikimate => Shikimate 3-phosphate. ATP + Shikimate <=> ADP + Shikimate 3-phosphate (R02412, EC 2.7.1.71). Catalysed by shikimate kinase: K751_06845.
6) Shikimate 3-phosphate <=> 5-O-(1-Carboxyvinyl)-3-phosphoshikimate. Phosphoenolpyruvate + Shikimate 3-phosphate <=> Orthophosphate + 5-O-(1-Carboxyvinyl)-3-phosphoshikimate (R03460, EC 2.5.1.19). Catalysed by 3-phosphoshikimate 1-carboxyvinyltransferase: K751_02395.
7) 5-O-(1-Carboxyvinyl)-3-phosphoshikimate => Chorismate. 5-O-(1-Carboxyvinyl)-3-phosphoshikimate <=> Chorismate + Orthophosphate (R01714, EC 4.2.3.5). Catalysed by chorismate synthase: K751_04060.

Tryptophan biosynthesis, chorismate => tryptophan (module M00023, complete in this genome):
1) Chorismate => Anthranilate. Chorismate + Ammonia <=> Anthranilate + Pyruvate + H2O (R00985, EC 4.1.3.27). Catalysed by anthranilate synthase component I: K751_01195; anthranilate synthase component II: K751_01200. Alternatively: Chorismate + L-Glutamine <=> Anthranilate + Pyruvate + L-Glutamate (R00986, EC 4.1.3.27). Catalysed by anthranilate synthase component I: K751_01195; anthranilate synthase component II: K751_01200.
2) Anthranilate <=> N-(5-Phospho-D-ribosyl)anthranilate. N-(5-Phospho-D-ribosyl)anthranilate + Diphosphate <=> Anthranilate + 5-Phospho-alpha-D-ribose 1-diphosphate (R01073, EC 2.4.2.18). Catalysed by anthranilate phosphoribosyltransferase: K751_01205.
3) N-(5-Phospho-D-ribosyl)anthranilate <=> 1-(2-Carboxyphenylamino)-1-deoxy-D-ribulose 5-phosphate (R03509, EC 5.3.1.24). Catalysed by indole-3-glycerol phosphate synthase / phosphoribosylanthranilate isomerase: K751_01210.
4) 1-(2-Carboxyphenylamino)-1-deoxy-D-ribulose 5-phosphate <=> Indoleglycerol phosphate. 1-(2-Carboxyphenylamino)-1-deoxy-D-ribulose 5-phosphate <=> Indoleglycerol phosphate + CO2 + H2O (R03508, EC 4.1.1.48). Catalysed by indole-3-glycerol phosphate synthase: K751_06060; indole-3-glycerol phosphate synthase / phosphoribosylanthranilate isomerase: K751_01210.
5) Indoleglycerol phosphate <=> L-Tryptophan. L-Serine + Indoleglycerol phosphate <=> L-Tryptophan + D-Glyceraldehyde 3-phosphate + H2O (R02722, EC 4.2.1.20). Catalysed by tryptophan synthase alpha chain: K751_01220; tryptophan synthase beta chain: K751_01215.

Tyrosine biosynthesis, chorismate => HPP => tyrosine (module M00025, partly present):
1) Chorismate <=> Prephenate (R01715, EC 5.4.99.5). Catalysed by chorismate mutase: K751_05985.
2) Prephenate <=> 3-(4-Hydroxyphenyl)pyruvate. Prephenate + NAD+ <=> 3-(4-Hydroxyphenyl)pyruvate + CO2 + NADH + H+ (R01728, EC 1.3.1.12). Catalysed by prephenate dehydrogenase: K751_07630.
3) 3-(4-Hydroxyphenyl)pyruvate <=> L-Tyrosine. L-Tyrosine + 2-Oxoglutarate <=> 3-(4-Hydroxyphenyl)pyruvate + L-Glutamate (R00734, EC 2.6.1.1). Catalysed by aspartate aminotransferase: K751_04020.

Further reactions:
- Phenylpyruvate <=> L-Phenylalanine. L-Phenylalanine + 2-Oxoglutarate <=> Phenylpyruvate + L-Glutamate (R00694, EC 2.6.1.1). Catalysed by aspartate aminotransferase: K751_04020.
- Indoleglycerol phosphate <=> Indole. Indoleglycerol phosphate <=> Indole + D-Glyceraldehyde 3-phosphate (R02340, EC 4.2.1.20). Catalysed by tryptophan synthase alpha chain: K751_01220; tryptophan synthase beta chain: K751_01215.
- Indole => L-Tryptophan. L-Serine + Indole <=> L-Tryptophan + H2O (R00674, EC 4.2.1.20). Catalysed by tryptophan synthase alpha chain: K751_01220; tryptophan synthase beta chain: K751_01215.

Modules complete in this genome:
- Shikimate pathway, phosphoenolpyruvate + erythrose-4P => chorismate (M00022)
- Tryptophan biosynthesis, chorismate => tryptophan (M00023)
